Amino Sugar and Nucleotide Sugar Metabolism II (SMP0438985)

Organism: Citrobacter amalonaticus Y19
Category: Metabolite Pathway / Metabolic
Propagated by homology from SMP0000906

Description
The synthesis of amino sugars and nucleotide sugars starts with the phosphorylation of N-Acetylmuramic acid (MurNac) through its transport from the periplasmic space to the cytoplasm. Once in the cytoplasm, MurNac and water undergo a reversible reaction through a N-acetylmuramic acid 6-phosphate etherase, producing a D-lactic acid and N-Acetyl-D-Glucosamine 6-phosphate. This latter compound can also be introduced into the cytoplasm through a phosphorylating PTS permase in the inner membrane that allows for the transport of N-Acetyl-D-glucosamine from the periplasmic space. N-Acetyl-D-Glucosamine 6-phosphate can also be obtained from chitin dependent reactions. Chitin is hydrated through a bifunctional chitinase to produce chitobiose. This in turn gets hydrated by a beta-hexosaminidase to produce N-acetyl-D-glucosamine. The latter undergoes an atp dependent phosphorylation leading to the production of N-Acetyl-D-Glucosamine 6-phosphate. N-Acetyl-D-Glucosamine 6-phosphate is then be deacetylated in order to produce Glucosamine 6-phosphate through a N-acetylglucosamine-6-phosphate deacetylase. This compound can either be isomerized or deaminated into Beta-D-fructofuranose 6-phosphate through a glucosamine-fructose-6-phosphate aminotransferase and a glucosamine-6-phosphate deaminase respectively. Glucosamine 6-phosphate undergoes a reversible reaction to glucosamine 1 phosphate through a phosphoglucosamine mutase. This compound is then acetylated through a bifunctional protein glmU to produce a N-Acetyl glucosamine 1-phosphate. N-Acetyl glucosamine 1-phosphate enters the nucleotide sugar synthesis by reacting with UTP and hydrogen ion through a bifunctional protein glmU releasing pyrophosphate and a Uridine diphosphate-N-acetylglucosamine.This compound can either be isomerized into a UDP-N-acetyl-D-mannosamine or undergo a reaction with phosphoenolpyruvic acid through UDP-N-acetylglucosamine 1-carboxyvinyltransferase releasing a phosphate and a UDP-N-Acetyl-alpha-D-glucosamine-enolpyruvate. UDP-N-acetyl-D-mannosamine undergoes a NAD dependent dehydrogenation through a UDP-N-acetyl-D-mannosamine dehydrogenase, releasing NADH, a hydrogen ion and a UDP-N-Acetyl-alpha-D-mannosaminuronate, This compound is then used in the production of enterobacterial common antigens. UDP-N-Acetyl-alpha-D-glucosamine-enolpyruvate is reduced through a NADPH dependent UDP-N-acetylenolpyruvoylglucosamine reductase, releasing a NADP and a UDP-N-acetyl-alpha-D-muramate. This compound is involved in the D-glutamine and D-glutamate metabolism.